Anaplerotic Reactions in an organism or community that the file does not name
Subsystem of GCF_020709335.1 (pascalaldo/bigg_models_data), a genome-scale metabolic model of an organism or community that the file does not name. It holds 3 reactions and 3 genes.
The model file names no subsystems; reactions are grouped by the subsystem or pathway that their identifiers have in BiGG, VMH, KEGG or MetaCyc, so a group may be only a fragment of its pathway.

1. Malic enzyme (NAD), EC 1.1.1.38, 1.1.1.39
   L-Malate + Nicotinamide adenine dinucleotide -> CO2 + Nicotinamide adenine dinucleotide - reduced + Pyruvate  (cytosol)
   Genes: CLOINNGCF_020709335_18265

2. Malic enzyme (NADP), EC 1.1.1.40
   L-Malate + Nicotinamide adenine dinucleotide phosphate -> CO2 + Nicotinamide adenine dinucleotide phosphate - reduced + Pyruvate  (cytosol)
   Genes: CLOINNGCF_020709335_18265

3. Inorganic diphosphatase, EC 3.6.1.1
   H2O + Diphosphate -> H+ + 2 Phosphate  (cytosol)
   Genes: CLOINNGCF_020709335_02185 or CLOINNGCF_020709335_17890

Genes: CLOINNGCF_020709335_18265, CLOINNGCF_020709335_02185, CLOINNGCF_020709335_17890